One subsystem of . (ModelSEED/MicrobiomeNotebooks), a genome-scale metabolic model of Eshraghiella crossota DSM 2876: 11 reactions and 17 genes.
The model file names no subsystems; reactions are grouped by the subsystem or pathway that their identifiers have in BiGG, VMH, KEGG or MetaCyc, so a group may be only a fragment of its pathway.

- H2O + 2 ATP + CO2 + NH3 -> 2 ADP + Phosphate + 3 H+ + Carbamoylphosphate in the cytosol. Carbon-dioxide:ammonia ligase (ADP-forming,carbamate-phosphorylating) (EC 6.3.4.16, 6.3.4.16-), encoded by HIHCLH_02665.
- L-Argininosuccinate <-> L-Arginine + Fumarate in the cytosol. 2-(Nomega-L-arginino)succinate arginine-lyase (fumarate-forming) (EC 4.3.2.1), encoded by HIHCLH_05590.
- L-Glutamine + D-fructose-6-phosphate <-> L-Glutamate + D-Glucosamine phosphate in the cytosol. L-glutamine:D-fructose-6-phosphate isomerase (deaminating) (EC 2.6.1.16), encoded by HIHCLH_05360.
- ATP + NH3 + L-Glutamate -> ADP + Phosphate + L-Glutamine + H+ in the cytosol. L-Glutamate:ammonia ligase (ADP-forming) (EC 6.3.1.2), encoded by HIHCLH_02060 or HIHCLH_09865 or HIHCLH_02060.
- H2O + L-Glutamine -> NH3 + L-Glutamate in the cytosol. L-Glutamine amidohydrolase (EC 3.5.1.2, 3.5.1.38, 6.3.5.4), encoded by HIHCLH_09275 and HIHCLH_05035 and HIHCLH_09270.
- H2O + NADP + L-Glutamate <-> NADPH + NH3 + 2-Oxoglutarate + H+ in the cytosol. L-Glutamate:NADP+ oxidoreductase (deaminating) (EC 1.4.1.3, 1.4.1.4), encoded by HIHCLH_06010 or HIHCLH_04175 or HIHCLH_04170.
- 2-Oxoglutarate + L-Aspartate <-> L-Glutamate + Oxaloacetate in the cytosol. L-Aspartate:2-oxoglutarate aminotransferase (EC 2.6.1.1), encoded by HIHCLH_01190 or HIHCLH_03255 or HIHCLH_04440 or HIHCLH_09480 or HIHCLH_03255.
- NADP + 2 L-Glutamate <-> NADPH + 2-Oxoglutarate + L-Glutamine + H+ in the cytosol. L-Glutamate:NADP+ oxidoreductase (transaminating) (EC 1.4.1.13), encoded by HIHCLH_04175 and HIHCLH_04170.
- ATP + L-Aspartate + Citrulline -> PPi + AMP + 2 H+ + L-Argininosuccinate in the cytosol. L-Citrulline:L-aspartate ligase (AMP-forming) (EC 6.3.4.5), encoded by HIHCLH_05615.
- H2O + L-Asparagine -> NH3 + L-Aspartate in the cytosol. L-Asparagine amidohydrolase (EC 3.5.1.1, 3.5.1.38), encoded by HIHCLH_11420.
- ATP + NH3 + L-Aspartate -> PPi + AMP + 2 H+ + L-Asparagine in the cytosol. L-Aspartate:ammonia ligase (AMP-forming) (EC 6.3.1.1, 6.3.5.4), no gene assigned.

Genes: HIHCLH_05590, HIHCLH_05360, HIHCLH_02060, HIHCLH_09865, HIHCLH_02665, HIHCLH_09275, HIHCLH_05035, HIHCLH_09270, HIHCLH_06010, HIHCLH_04175, HIHCLH_04170, HIHCLH_01190, HIHCLH_03255, HIHCLH_04440, HIHCLH_09480, HIHCLH_05615, HIHCLH_11420

Subsystem: Alanine, aspartate and glutamate metabolism